AGORA2 Prevotella melaninogenica ATCC 25845: Methionine and cysteine metabolism
Organism: Prevotella melaninogenica ATCC 25845
14 reactions and 17 genes.
Reactions are grouped by the subsystem they have in other AGORA2 strains.

reaction | equation | compartment | EC | gene rule | PMID
AHCYSNS_r: S-adenosylhomocysteine nucleosidase reversible | S-Adenosyl-L-homocysteine + Water ⇌ Adenine + S-Ribosyl-L-homocysteine | cytoplasm | 3.2.2.9 | g.2241.peg.1416 and g.2241.peg.1416 | -
RHCCE: S-ribosylhomocysteine cleavage enzyme | S-Ribosyl-L-homocysteine → 4,5-dihydroxy-2,3-pentanedione + L-homocysteine | cytoplasm | 4.4.1.21 | g.2241.peg.1011 | -
AHSERL3: O-Acetyl-L-homoserine acetate-lyase | O-Acetyl-L-homoserine + Reduced thioredoxin + thiosulfate(2-) ⇌ Acetate + proton + L-homocysteine + Sulfite + Oxidized thioredoxin | cytoplasm | 2.5.1.49 | 553174.3.peg.2103 or 553174.3.peg.242 | -
CYSS3r: cysteine synthase (Thiosulfate) | O-Acetyl-L-serine + Reduced thioredoxin + thiosulfate(2-) ⇌ Acetate + L-cysteine + proton + Sulfite + Oxidized thioredoxin | cytoplasm | 2.5.1.47 | 553174.3.peg.1985 | -
METSOXR1r: L-methionine-S-oxide reductase, reversible | L-Methionine Sulfoxide + Reduced thioredoxin ⇌ Water + L-methionine + Oxidized thioredoxin | cytoplasm | 1.8.4.13, 1.8.4.14 | g.2241.peg.523 | -
METAT: Methionine Adenosyltransferase | ATP + Water + L-methionine → S-Adenosyl-L-methionine + hydrogenphosphate + Diphosphate | cytoplasm | 2.5.1.6 | g.2241.peg.372 | -
CYSTS: Cystathionine Beta-Synthase | L-homocysteine + L-serine → L-cystathionine + Water | cytoplasm | 4.2.1.22 | 553174.6.1102_5.peg | -
CYSTL: cystathionine b-lyase | L-cystathionine + Water → L-homocysteine + Ammonium + Pyruvate | cytoplasm | 4.4.1.8 | 553174.6.980_12.peg | -
METS: Methionine Synthase | 5-Methyltetrahydrofolate + L-homocysteine → proton + L-methionine + 5,6,7,8-Tetrahydrofolate | cytoplasm | 2.1.1.13 | 553174.6.1765.peg or 553174.6.988.peg | -
AHSERL2: O-acetylhomoserine (thiol)-lyase | O-Acetyl-L-homoserine + Hydrogen sulfide → Acetate + proton + L-homocysteine | cytoplasm | 2.5.1.49 | 553174.6.1334.peg or 553174.6.981.peg | -
HSST: homoserine O-succinyltransferase | L-homoserine + Succinyl-CoA → Coenzyme A + O-Succinyl-L-homoserine | cytoplasm | 2.3.1.46 | 553174.6.1573.peg | -
SERATi: Serine acetyltransferase (EC 2.3.1.30) | Acetyl-CoA + L-serine → O-Acetyl-L-serine + Coenzyme A | cytoplasm | 2.3.1.30 | 553174.6.1735_1.peg or 553174.6.529_4.peg | -
CYSS: cysteine synthase | O-Acetyl-L-serine + Hydrogen sulfide → Acetate + L-cysteine + proton | cytoplasm | 2.5.1.47 | 553174.6.1102_5.peg | -
r0060: L-Serine Ammonia-Lyase Ec:4.3.1.17 | L-serine → Ammonium + Pyruvate | cytoplasm | 4.3.1.17 | g.2241.peg.2236 | -